One subsystem of reduced_model_ZeLa_P6_Bio144 (LewisLabUCSD/iCHO3K), a genome-scale metabolic model of an organism or community that the file does not name: 22 reactions and 26 genes.

reaction | equation | compartment | EC | gene rule | PMID
3Alpha, 7Alpha, 12Alpha-Trihydroxy-5Beta-Cholest-24-Enoyl Coenzyme A Hydratase | h2o + 3alpha,7alpha,12alpha-trihydroxy-5beta-cholest-24-enoyl coenzyme a => (24r,25r)-3alpha,7alpha,12alpha,24-tetrahydroxy-5beta-cholestan-26-oyl coenzyme a | mitochondrion | - | Hsd17b4 | -
3-Hydroxyacyl Coenzyme A Dehydrogenase | nicotinamide adenine dinucleotide + (24r,25r)-3alpha,7alpha,12alpha,24-tetrahydroxy-5beta-cholestan-26-oyl coenzyme a <=> proton + nicotinamide adenine dinucleotide - reduced + 3a,7a,12a-trihydroxy-5b-24-oxocholestanoyl coenzyme a | mitochondrion | - | Hsd17b10 or Hadha or Hadh | -
3Beta-Hydroxy-Delta5-Steroid Dehydrogenase | nicotinamide adenine dinucleotide + pregnenolone => proton + nicotinamide adenine dinucleotide - reduced + pregn-5-ene-3,20-dione | cytosol | - | LOC100770922 | -
Steroid Delta-Isomerase | pregn-5-ene-3,20-dione => prgstrn c | cytosol | - | LOC100767530 | -
Steroid 21-Monooxygenase | proton + o2 + nicotinamide adenine dinucleotide phosphate - reduced + prgstrn c => h2o + nicotinamide adenine dinucleotide phosphate + 11-deoxycorticosterone | cytosol | - | LOC100767691 | -
testicular 17-beta-hydroxysteroid dehydrogenase | proton + nicotinamide adenine dinucleotide phosphate - reduced + estrone cytosol <=> nicotinamide adenine dinucleotide phosphate + estradiol c | cytosol | 1.1.1.51, 1.1.1.62 | Hsd17b1 or Hsd17b8 | -
GapFill-R03089 | proton + o2 + nicotinamide adenine dinucleotide phosphate - reduced + estradiol c <=> h2o + nicotinamide adenine dinucleotide phosphate + estriol c | cytosol | - | LOC100751269 | -
17-beta-hydroxysteroid dehydrogenase | proton + nicotinamide adenine dinucleotide - reduced + androst-4-ene-3,17-dione => nicotinamide adenine dinucleotide + tststerone c | endoplasmic reticulum | 1.1.1.51 | Hsd17b2 or Hsd17b12 | -
aromatase | 2 o2 + nicotinamide adenine dinucleotide phosphate - reduced + tststerone c => 2 h2o + nicotinamide adenine dinucleotide phosphate + formate + estradiol c | endoplasmic reticulum | - | LOC100769024 | -
UDP-glucuronosyltransferase 1-10 precursor, microsomal | udp-d-glucuronate + estradiol c => udp c9h11n2o12p2 + 17beta-estradiol 3-glucosiduronic acid | endoplasmic reticulum | 2.4.1.17 | LOC100755423 or LOC100762963 | -
Cytochrome P450 11A1, mitochondrial [Precursor] | proton + 2 o2 + nicotinamide adenine dinucleotide phosphate - reduced + chsterol c => 2 h2o + nicotinamide adenine dinucleotide phosphate + 4-methylpentanal + pregnenolone | mitochondrion | - | LOC100752606 and Fdxr and Fdx1 | -
Steroid 11-beta-hydroxylase | proton + o2 + nicotinamide adenine dinucleotide phosphate - reduced + 11-deoxycorticosterone => h2o + nicotinamide adenine dinucleotide phosphate + corticosterone | mitochondrion | - | (LOC100768882 or LOC107977023 or LOC100771648) and Fdxr | -
Corticosterone 18-Monooxygenase | proton + o2 + nicotinamide adenine dinucleotide phosphate - reduced + corticosterone => h2o + nicotinamide adenine dinucleotide phosphate + 18-hydroxycorticosterone | mitochondrion | - | LOC100768882 or Fdxr or LOC107977023 or LOC100771648 | -
Corticosterone 18-Monooxygenase | proton + o2 + nicotinamide adenine dinucleotide phosphate - reduced + 18-hydroxycorticosterone => 2 h2o + nicotinamide adenine dinucleotide phosphate + aldstrn c | mitochondrion | - | LOC100768882 or Fdxr or LOC107977023 or LOC100771648 | -
Steroid 11-beta-hydroxylase | proton + 2 o2 + nicotinamide adenine dinucleotide phosphate - reduced + 11-deoxycorticosterone => 2 h2o + nicotinamide adenine dinucleotide phosphate + aldstrn c | mitochondrion | - | LOC100768882 or Fdxr or LOC107977023 or LOC100771648 | -
aromatase | 2 o2 + nicotinamide adenine dinucleotide phosphate - reduced + androst-4-ene-3,17-dione => 2 h2o + nicotinamide adenine dinucleotide phosphate + formate + estrone cytosol | endoplasmic reticulum | - | LOC100769024 | -
17Beta-Estradiol 17-Dehydrogenase | proton + nicotinamide adenine dinucleotide phosphate - reduced + estrone cytosol => nicotinamide adenine dinucleotide phosphate + estradiol c | endoplasmic reticulum | 1.1.1.51, 1.1.1.62 | LOC100762147 or Hsd17b2 or Hsd17b1 or Hsd17b7 or Hsd17b12 or Hsd17b11 or Hsd17b8 | -
17-beta-hydroxysteroid dehydrogenase | proton + nicotinamide adenine dinucleotide - reduced + estrone cytosol => nicotinamide adenine dinucleotide + estradiol c | endoplasmic reticulum | 1.1.1.51, 1.1.1.62 | Hsd17b2 or Hsd17b12 or Hsd17b3 | -
RE1096 | o2 + nicotinamide adenine dinucleotide phosphate - reduced + 17alpha-hydroxyprogesterone => h2o + acetate + nicotinamide adenine dinucleotide phosphate + androst-4-ene-3,17-dione | cytosol | - | - | -
RE2766 | proton + nicotinamide adenine dinucleotide phosphate - reduced + androst-4-ene-3,17-dione <=> nicotinamide adenine dinucleotide phosphate + tststerone c | cytosol | 1.1.1.64 | Hsd17b10 or Hsd17b3 | -
RE1134 | o2 + nicotinamide adenine dinucleotide phosphate - reduced + 17alpha-hydroxypregnenolone => h2o + acetate + nicotinamide adenine dinucleotide phosphate + dehydroepiandrosterone | cytosol | - | LOC100758683 | -
UDP-glucuronosyltransferase 1-10 precursor, microsomal | 2 udp-d-glucuronate + bilirubin cytosol => 2 udp c9h11n2o12p2 + bilirubin beta-diglucuronide | endoplasmic reticulum | 2.4.1.95 | LOC100755423 | -

Genes: LOC100751269, Hsd17b4, Hsd17b10, Hadha, Hadh, LOC100770922, LOC100767530, LOC100767691, LOC100768882, Fdxr, LOC107977023, LOC100771648, Hsd17b1, Hsd17b8, Hsd17b2, Hsd17b12, LOC100762147, Hsd17b7, Hsd17b11, Hsd17b3, LOC100752606, Fdx1, LOC100769024, LOC100758683, LOC100755423, LOC100762963

Subsystem: STEROID METABOLISM